Path2Models BMID000000141618: beta-Alanine metabolism
Organism: Nocardioides sp. (strain BAA-499 / JS614)
13 reactions and 31 genes.
The model assigns no subsystems; reactions are grouped by the KEGG pathway of their KEGG reaction, so a group may be only a fragment of its pathway. Arrows are two-way because the pipeline did not curate directions.

reaction | equation | compartment | EC | gene rule | PMID
4-aminobutanal:NAD+ 1-oxidoreductase | H2O + 4-ammoniobutanal + NAD(+) <-> 2 H(+) + NADH(2-) + 4-aminobutanoate | intracellular | 1.2.1.-, 1.2.1.19, 1.2.1.3 | Noca_0846 or Noca_1053 or Noca_2092 or Noca_2095 or Noca_4004 or Noca_4281 | -
3-Oxopropanoate:NAD+ oxidoreductase (decarboxylating, CoA-acetylating) | CoA + 3-oxopropanoate + NAD(+) <-> NADH(2-) + CO(2) + acetyl-CoA(4-) | intracellular | 1.2.1.-, 1.2.1.18, 1.2.1.27 | Noca_4626 | -
3-Oxopropanoate:NADP+ oxidoreductase (decarboxylating, CoA-acetylating) | CO(2) + acetyl-CoA(4-) + NADPH <-> CoA + 3-oxopropanoate + NADP(+) | intracellular | 1.2.1.-, 1.2.1.18 | Noca_4626 | -
beta-alanine:2-oxoglutarate aminotransferase | 3-oxopropanoate + L-glutamate <-> beta-alanine zwitterion + 2-oxoglutarate | intracellular | 2.6.1.19, 2.6.1.55 | Noca_4627 or Noca_0645 or Noca_3205 or MetaCyc_GH4V_657_MONOMER or MetaCyc_GH4V_3250_MONOMER | -
(R)-Pantoate:beta-alanine ligase (AMP-forming) | H(+) + diphosphate(3-) + AMP + (R)-pantothenate <-> beta-alanine zwitterion + ATP + (R)-pantoate | intracellular | 6.3.2.1 | Noca_0460 or MetaCyc_GH4V_471_MONOMER | -
L-aspartate 1-carboxy-lyase (beta-alanine-forming) | H(+) + L-aspartate(1-) <-> CO(2) + beta-alanine zwitterion | intracellular | 4.1.1.11, 4.1.1.15 | Noca_0461 or MetaCyc_GH4V_472_MONOMER | -
3-aminopropanal:NAD+ oxidoreductase | H2O + 3-ammoniopropanal + NAD(+) <-> 2 H(+) + NADH(2-) + beta-alanine zwitterion | intracellular | 1.2.1.-, 1.2.1.19, 1.2.1.3, 1.2.1.5, 1.2.1.8 | Noca_0846 or Noca_1053 or Noca_2092 or Noca_2095 or Noca_4004 or Noca_4281 | -
L-Alanine:3-oxopropanoate aminotransferase | 3-oxopropanoate + L-alanine zwitterion <-> beta-alanine zwitterion + pyruvate | intracellular | 2.6.1.18 | Noca_0645 or Noca_3205 or Noca_4627 | -
N-Carbamoyl-beta-alanine amidohydrolase | 2 H(+) + H2O + N-carbamoyl-beta-alaninate <-> CO(2) + beta-alanine zwitterion + NH4(+) | intracellular | 3.5.1.6 | - | -
5,6-Dihydrouracil:NADP+ oxidoreductase | H(+) + uracil + NADPH <-> NADP(+) + 5,6-dihydrouracil | intracellular | 1.3.1.1, 1.3.1.2 | - | -
5,6-Dihydrouracil amidohydrolase | H2O + 5,6-dihydrouracil <-> H(+) + N-carbamoyl-beta-alaninate | intracellular | 3.5.2.2 | Noca_1635 or MetaCyc_GH4V_98_MONOMER or MetaCyc_GH4V_1661_MONOMER | -
Propanoyl-CoA:(acceptor) 2,3-oxidoreductase | H(+) + propionyl-CoA(4-) + FAD <-> H(+) + FADH2 + acryloyl-CoA(4-) | intracellular | 1.3.8.7, 1.3.99.3 | Noca_0046 or Noca_1832 or Noca_2604 or Noca_4130 or Noca_4554 | -
3-Hydroxypropionyl-CoA hydro-lyase | H2O + acryloyl-CoA(4-) <-> 3-hydroxypropanoyl-CoA(4-) | intracellular | 4.2.1.116, 4.2.1.17 | Noca_0288 or Noca_0802 or Noca_2127 or Noca_2726 or Noca_2743 or Noca_4139 or Noca_4562 | -